A KEGG organism pathway
Organism: Chryseobacterium sp. T16E-39 (Prokaryotes > Bacteria > Bacteroidota > Chryseobacterium)
Projected from a reference pathway through KEGG orthologs, so not all of it need apply to this organism.

Reactions:
  L-Aspartate => 4-Phospho-L-aspartate. ATP + L-Aspartate <=> ADP + 4-Phospho-L-aspartate (R00480, EC 2.7.2.4). Catalysed by aspartate kinase: CEY12_08630; bifunctional aspartokinase / homoserine dehydrogenase 1: CEY12_10730, CEY12_17050.
  Sulfate => Adenylyl sulfate. ATP + Sulfate <=> Diphosphate + Adenylyl sulfate (R00529, EC 2.7.7.4). Catalysed by sulfate adenylyltransferase subunit 1: CEY12_04180; sulfate adenylyltransferase subunit 2: CEY12_04175.
  Pyruvate + L-Aspartate 4-semialdehyde => (2S,4S)-4-Hydroxy-2,3,4,5-tetrahydrodipicolinate. L-Aspartate 4-semialdehyde + Pyruvate <=> (2S,4S)-4-Hydroxy-2,3,4,5-tetrahydrodipicolinate + H2O (R10147, EC 4.3.3.7). Catalysed by 4-hydroxy-tetrahydrodipicolinate synthase: CEY12_03240, CEY12_18605.
  (2S,4S)-4-Hydroxy-2,3,4,5-tetrahydrodipicolinate => 2,3,4,5-Tetrahydrodipicolinate. 2,3,4,5-Tetrahydrodipicolinate + NAD+ + H2O <=> (2S,4S)-4-Hydroxy-2,3,4,5-tetrahydrodipicolinate + NADH + H+ (R04198, EC 1.17.1.8). Catalysed by 4-hydroxy-tetrahydrodipicolinate reductase: dapB (CEY12_19930), dapB (CEY12_10055).
  (2S,4S)-4-Hydroxy-2,3,4,5-tetrahydrodipicolinate => 2,3,4,5-Tetrahydrodipicolinate. 2,3,4,5-Tetrahydrodipicolinate + NADP+ + H2O <=> (2S,4S)-4-Hydroxy-2,3,4,5-tetrahydrodipicolinate + NADPH + H+ (R04199, EC 1.17.1.8). Catalysed by 4-hydroxy-tetrahydrodipicolinate reductase: dapB.

Other genes on the map:
  CEY12_15895: aspartate-semialdehyde dehydrogenase [K00133; EC 1.2.1.11]

The pathway described above: Monobactam biosynthesis - Chryseobacterium sp. T16E-39
KEGG pathway chry00261
Class: Metabolism > Biosynthesis of other secondary metabolites
